Starch and sucrose metabolism in Herbaspirillum hiltneri N3
Subsystem of KBase model GCF_001267925.1, a genome-scale metabolic model of Herbaspirillum hiltneri N3. It holds 6 reactions and 4 genes.
The model file names no subsystems; reactions are grouped by the subsystem or pathway that their identifiers have in BiGG, VMH, KEGG or MetaCyc, so a group may be only a fragment of its pathway.

1. Maltose alpha-D-glucosylmutase, EC 5.4.99.16
   Maltose <-> TRHL  (cytosol)
   Genes: F506_RS13200
   KEGG R06218

2. Trehalose-6-phosphate phosphohydrolase, EC 3.1.3.12
   H2O + Trehalose 6-phosphate -> Phosphate + TRHL  (cytosol)
   Genes: F506_RS16835
   KEGG R06228

3. Amylomaltase (maltotriose), EC 2.4.1.25, 2.4.1.8, 3.2.1.20
   Maltose + Amylotriose <-> D-Glucose + Maltotetraose  (cytosol)
   Genes: F506_RS13180

4. Amylomaltase (maltotetraose), EC 2.4.1.25, 2.4.1.8, 3.2.1.20
   Maltose + Maltotetraose <-> D-Glucose + Maltopentaose  (cytosol)
   Genes: F506_RS13180

5. Amylomaltase (maltopentaose), EC 2.4.1.25, 2.4.1.8, 3.2.1.20
   Maltose + Maltopentaose <-> D-Glucose + Maltohexaose  (cytosol)
   Genes: F506_RS13180

6. CTP:alpha-D-glucose-1-phosphate cytidylyltransferase, EC 2.7.7.33
   CTP + Glucose-1-phosphate <-> PPi + CDP-glucose  (cytosol)
   Genes: F506_RS19985
   KEGG R00956